Pathway: Flagellar assembly - Melissococcus plutonius DAT561
KEGG pathway mpx02040
Organism: Melissococcus plutonius DAT561 (Prokaryotes > Bacteria > Bacilli > Melissococcus)
Projected from a reference pathway through KEGG orthologs, so not all of it need apply to this organism.
Class: Cellular Processes > Cell motility

[Genes]
- MPD5_0805: RNA polymerase sigma factor RpoD [K03086]
- MPD5_1246: RNA polymerase sigma-54 factor RpoN [K03092]
